One subsystem of AGORA2 Escherichia coli EC4421, a genome-scale metabolic model of Escherichia coli EC4421, version 2.01: 5 reactions and 6 genes.

1. Dimethylallyltranstransferase, EC 2.5.1.1
   Dimethylallyl diphosphate + Isopentenyl diphosphate → Geranyl diphosphate + Diphosphate  (cytosol)
   Genes: unknown gene and (WP_001047341.1 or ECEC4421_RS06630) and unknown gene and (ECEC4421_RS22590 or WP_000347215.1)
   Rhea 22411; KEGG R01658; MetaNetX MNXR97512

2. Geranyltranstransferase, EC 2.5.1.10
   Geranyl diphosphate + Isopentenyl diphosphate → Farnesyl diphosphate + Diphosphate  (cytosol)
   Genes: ((ECEC4421_RS22590 or WP_000347215.1) and unknown gene and (WP_001047341.1 or ECEC4421_RS06630) and unknown gene) or (WP_000347215.1 or ECEC4421_RS22590)
   Rhea 19364; KEGG R02003; MetaNetX MNXR99634

3. Farnesyltranstransferase, EC 2.5.1.29
   Farnesyl diphosphate + Isopentenyl diphosphate → 2-trans,6-trans,10-trans-geranylgeranyl diphosphate(3-) + Diphosphate  (cytosol)
   Genes: ECEC4421_RS06630 or WP_001047341.1
   MetaNetX MNXR55435

4. Farnesyltranstransferase (Trans, Trans, Cis-Geranylgeranyl Diphosphate-Generating), EC 2.5.1.-
   Farnesyl diphosphate + Isopentenyl diphosphate → Diphosphate + trans,trans,cis-Geranylgeranyl diphosphate  (cytosol)
   Genes: ECEC4421_RS24030
   MetaNetX MNXR99666

5. Squalene epoxidase (nad[c])
   H+ + NADH + O2 + squalene → (S)-2,3-epoxysqualene + H2O + NAD+  (cytosol)
   Genes: WP_000649830.1
   MetaNetX MNXR4898

Subsystem: Cholesterol metabolism